Cardiolipin Biosynthesis CL(20:3(11Z,14Z,17Z)/22:6(4Z,7Z,10Z,13Z,16Z,19Z)/18:2(9Z,12Z)/18:2(9Z,12Z)) (SMP0256301)

Organism: Homo sapiens
Category: Metabolite Pathway / Metabolic

Description:
Cardiolipin (CL) is an important component of the inner mitochondrial membrane where it constitutes about 20% of the total lipid composition. It is essential for the optimal function of numerous enzymes that are involved in mitochondrial energy metabolism (Wikipedia). Cardiolipin biosynthesis occurs mainly in the mitochondria, but there also exists an alternative synthesis route for CDP-diacylglycerol that takes place in the endoplasmic reticulum. This second route may supplement this pathway. All membrane-localized enzymes are coloured dark green in the image. First, dihydroxyacetone phosphate (or glycerone phosphate) from glycolysis is used by the cytosolic enzyme glycerol-3-phosphate dehydrogenase [NAD(+)] to synthesize sn-glycerol 3-phosphate. Second, the mitochondrial outer membrane enzyme glycerol-3-phosphate acyltransferase esterifies an acyl-group to the sn-1 position of sn-glycerol 3-phosphate to form 1-acyl-sn-glycerol 3-phosphate (lysophosphatidic acid or LPA). Third, the enzyme 1-acyl-sn-glycerol-3-phosphate acyltransferase converts LPA into phosphatidic acid (PA or 1,2-diacyl-sn-glycerol 3-phosphate) by esterifying an acyl-group to the sn-2 position of the glycerol backbone. PA is then transferred to the inner mitochondrial membrane to continue cardiolipin synthesis. Fourth, magnesium-dependent phosphatidate cytidylyltransferase catalyzes the conversion of PA into CDP-diacylglycerol. Fifth, CDP-diacylglycerol--glycerol-3-phosphate 3-phosphatidyltransferase synthesizes phosphatidylglycerophosphate (PGP). Sixth, phosphatidylglycerophosphatase and protein-tyrosine phosphatase dephosphorylates PGP to form phosphatidylglycerol (PG). Last, cardiolipin synthase catalyzes the synthesis of cardiolipin by transferring a phosphatidyl group from a second CDP-diacylglycerol to PG. It requires a divalent metal cation cofactor.

Proteins:
Glycerol-3-phosphate dehydrogenase [NAD(+)], cytoplasmic (GPD1, P21695); 1-Acyl-sn-glycerol-3-phosphate acyltransferase epsilon (AGPAT5, Q9NUQ2); Phosphatidate cytidylyltransferase 2 (CDS2, O95674); CDP-diacylglycerol--glycerol-3-phosphate 3-phosphatidyltransferase, mitochondrial (PGS1, Q32NB8); Phosphatidylglycerophosphatase and protein-tyrosine phosphatase 1 (PTPMT1, Q8WUK0); Cardiolipin synthase (CRLS1, Q9UJA2); Glycerol-3-phosphate acyltransferase

Genes in the diagram:
GPAM

Metabolites:
CDP-DG(18:2(9Z,12Z)/18:2(9Z,12Z)); Coenzyme A; Cytidine monophosphate; Cytidine triphosphate; Dihydroxyacetone phosphate; Docosahexaenoyl-CoA; Eicosatrienoyl-CoA; Glycerol 3-phosphate; Hydrogen Ion; NAD; NADH; PG(16:0/16:0); Phosphate; Pyrophosphate; Water

Reactions among these elements:
1. Dihydroxyacetone phosphate + NADH => Glycerol 3-phosphate + NAD; catalysed by Glycerol-3-phosphate dehydrogenase [NAD(+)], cytoplasmic (GPD1)

References:
PMID 16678169, PMID 21173190, PMID 22409430, PMID 16460752, PMID 24549054, PMID 7772607, PMID 14702039, PMID 17974005